Thiamine metabolism in Fusobacterium vincentii ChDC F8
Subsystem of 1307427.5 (emmamglass/Bacterial_Pathogens_GENRE_Database), a genome-scale metabolic model of Fusobacterium vincentii ChDC F8. It holds 8 reactions and 9 genes.
The model file names no subsystems; reactions are grouped by the subsystem or pathway that their identifiers have in BiGG, VMH, KEGG or MetaCyc, so a group may be only a fragment of its pathway.
Gene identifiers with a prefix, such as fnt:HMPREF0405_00253, appear to be sequence matches in KEGG and can belong to other species.

1. 1-Deoxy-D-Xylulose-5-Phosphate Synthase, EC 2.2.1.7
   Pyruvate + H+ + Glyceraldehyde3-phosphate => 1-deoxy-D-xylulose5-phosphate + CO2  (cytosol)
   Genes: fnt:HMPREF0405_00253 or fnc:HMPREF0946_00665

2. rxn02485
   Toxopyrimidine => AIR  (cytosol)
   Genes: fnt:HMPREF0405_00056

3. Hydroxymethylpyrimidine Kinase (Phosphorylating), EC 2.7.1.49
   ATP + Toxopyrimidine <=> ADP + H+ + 4-Amino-5-phosphomethyl-2-methylpyrimidine  (cytosol)
   Genes: fnc:HMPREF0946_01341

4. Hydroxymethylpyrimidine Phosphokinase, EC 2.7.4.7
   4-Amino-5-phosphomethyl-2-methylpyrimidine + ATP <=> ADP + 4-Amino-2-methyl-5-diphosphomethylpyrimidine  (cytosol)
   Genes: fnc:HMPREF0946_01341

5. Tmp-Ppase, EC 2.5.1.3
   4-Methyl-5--2-phosphoethyl-thiazole + 4-Amino-2-methyl-5-diphosphomethylpyrimidine + H+ <=> Thiamine phosphate + PPi  (cytosol)
   Genes: fus:HMPREF0409_01856 or fnt:HMPREF0405_00061

6. Rxnqt-4191.D, EC 3.1.3.-, 3.1.3.100, 3.1.3.2
   H2O + Thiamine phosphate => Phosphate + H+ + Thiamin  (cytosol)
   Genes: psuu:Psuf_007680 or fus:HMPREF0409_00458

7. Thiamine Pyrophosphokinase, EC 2.7.6.2
   Thiamin + ATP <=> TPP + AMP + H+  (cytosol)
   Genes: fnt:HMPREF0405_00882

8. Thiamin Diphosphate Phosphohydrolase, EC 3.6.1.15
   H2O + TPP <=> Phosphate + H+ + Thiamine phosphate  (cytosol)
   Genes: psuu:Psuf_007680 or fus:HMPREF0409_00458

Genes: fnt:HMPREF0405_00882, fus:HMPREF0409_01856, fnt:HMPREF0405_00061, psuu:Psuf_007680, fus:HMPREF0409_00458, fnt:HMPREF0405_00253, fnc:HMPREF0946_00665, fnt:HMPREF0405_00056, fnc:HMPREF0946_01341